Riboflavin metabolism - Synechococcus elongatus PCC6301
KEGG pathway syc00740
Organism: Synechococcus elongatus PCC6301 (Prokaryotes > Bacteria > Cyanobacteriota > Synechococcus)
Projected from a reference pathway through KEGG orthologs, so not all of it need apply to this organism.
Class: Metabolism > Metabolism of cofactors and vitamins

Riboflavin biosynthesis, plants and bacteria, GTP => riboflavin/FMN/FAD (module M00125, partly present):
1. GTP => 2,5-Diamino-6-(5-phospho-D-ribosylamino)pyrimidin-4(3H)-one. GTP + 4 H2O <=> Formate + 2,5-Diamino-6-(5-phospho-D-ribosylamino)pyrimidin-4(3H)-one + 2 Orthophosphate (R00425, EC 3.5.4.25). Catalysed by 3,4-dihydroxy 2-butanone 4-phosphate synthase / GTP cyclohydrolase II: ribA (syc0124_d).
2. 2,5-Diamino-6-(5-phospho-D-ribosylamino)pyrimidin-4(3H)-one => 5-Amino-6-(5'-phosphoribosylamino)uracil. 2,5-Diamino-6-(5-phospho-D-ribosylamino)pyrimidin-4(3H)-one + H2O <=> 5-Amino-6-(5'-phosphoribosylamino)uracil + Ammonia (R03459, EC 3.5.4.26). Catalysed by diaminohydroxyphosphoribosylaminopyrimidine deaminase / 5-amino-6-(5-phosphoribosylamino)uracil reductase: ribD (syc1308_d).
3. 5-Amino-6-(5'-phosphoribosylamino)uracil => 5-Amino-6-(5'-phospho-D-ribitylamino)uracil. 5-Amino-6-(5'-phospho-D-ribitylamino)uracil + NADP+ <=> 5-Amino-6-(5'-phosphoribosylamino)uracil + NADPH + H+ (R03458, EC 1.1.1.193). Catalysed by diaminohydroxyphosphoribosylaminopyrimidine deaminase / 5-amino-6-(5-phosphoribosylamino)uracil reductase: ribD.
4. 5-Amino-6-(5'-phospho-D-ribitylamino)uracil => 5-Amino-6-(1-D-ribitylamino)uracil. Reaction R07280. No gene is listed for this step.
5. New starting compound: D-Ribulose 5-phosphate => L-3,4-Dihydroxybutan-2-one 4-phosphate. D-Ribulose 5-phosphate <=> L-3,4-Dihydroxybutan-2-one 4-phosphate + Formate (R07281, EC 4.1.99.12). Catalysed by 3,4-dihydroxy 2-butanone 4-phosphate synthase / GTP cyclohydrolase II: ribA.
6. 5-Amino-6-(1-D-ribitylamino)uracil + L-3,4-Dihydroxybutan-2-one 4-phosphate => 6,7-Dimethyl-8-(D-ribityl)lumazine. 5-Amino-6-(1-D-ribitylamino)uracil + L-3,4-Dihydroxybutan-2-one 4-phosphate <=> 6,7-Dimethyl-8-(D-ribityl)lumazine + 2 H2O + Orthophosphate (R04457, EC 2.5.1.78). Catalysed by 6,7-dimethyl-8-ribityllumazine synthase: ribH (syc1854_d).
7. 6,7-Dimethyl-8-(D-ribityl)lumazine => Riboflavin. 2 6,7-Dimethyl-8-(D-ribityl)lumazine <=> Riboflavin + 5-Amino-6-(1-D-ribitylamino)uracil (R00066, EC 2.5.1.9). Catalysed by riboflavin synthase: ribC (syc0082_c).
8. Riboflavin => FMN. ATP + Riboflavin <=> ADP + FMN (R00549, EC 2.7.1.26). Catalysed by riboflavin kinase / FMN adenylyltransferase: syc1028_d.
9. FMN => FAD. ATP + FMN <=> Diphosphate + FAD (R00161, EC 2.7.7.2). Catalysed by riboflavin kinase / FMN adenylyltransferase: syc1028_d.

Further reactions:
  Dimethylallyl phosphate + Reduced FMN => Prenylated FMNH2. Dimethylallyl phosphate + Reduced FMN <=> Prenylated FMNH2 + Orthophosphate (R11225, EC 2.5.1.129). Catalysed by flavin prenyltransferase: ubiX (syc2185_d).
  Dimethylallyl diphosphate => Dimethylallyl phosphate. Dimethylallyl diphosphate + H2O <=> Dimethylallyl phosphate + Orthophosphate (R12896, EC 3.6.1.-). Catalysed by ADP-ribose diphosphatase: syc1828_d.

Compounds on the reference map, across all species:
FAD; GTP; FMN; D-Ribulose 5-phosphate; Dimethylallyl diphosphate; Riboflavin; Ribitol; Reduced riboflavin; 5-Amino-6-(5'-phosphoribosylamino)uracil; 2,5-Diamino-6-(5-phospho-D-ribosylamino)pyrimidin-4(3H)-one; FADH2; Prenol; Lumichrome; Reduced FMN; Dimethylbenzimidazole; 6,7-Dimethyl-8-(D-ribityl)lumazine; 5-Amino-6-(5'-phospho-D-ribitylamino)uracil; 5-Amino-6-(1-D-ribitylamino)uracil; 7-Hydroxy-6-methyl-8-ribityllumazine; L-3,4-Dihydroxybutan-2-one 4-phosphate; 2-Amino-5-formylamino-6-(5-phospho-D-ribosylamino)pyrimidin-4(3H)-one; 2,5-Diamino-6-(5-phospho-D-ribitylamino)pyrimidin-4(3H)-one; Dimethylallyl phosphate; Prenylated FMNH2

Related pathways:
  Pentose phosphate pathway; Pentose and glucuronate interconversions; Purine metabolism; Porphyrin metabolism; Terpenoid backbone biosynthesis
